AGORA2 Lactobacillus lindneri TMW 1 2007: Valine, leucine, and isoleucine metabolism
Organism: Lactobacillus lindneri TMW 1 2007
7 reactions and 2 genes.
Reactions are grouped by the subsystem they have in other AGORA2 strains.

- proton + Pyruvate + Thiamine diphosphate → Carbon dioxide + Hydroxy ethyl Thiamin diphosphate in the cytoplasm. pyruvatethiamin diphosphate acetaldehydetransferase (EC 2.2.1.6), encoded by BGL34_RS04645.
- Isovaleryl-CoA + Nicotinamide adenine dinucleotide ⇌ 3-methylbut-2-enoyl-CoA(4-) + proton + Nicotinamide adenine dinucleotide - reduced in the cytoplasm. 3-Methylbutanoyl-CoA:(acceptor) 2,3-oxidoreductase (NAD), no gene assigned.
- 3-methylbut-2-enoyl-CoA(4-) + ATP + Bicarbonate ⇌ trans-3-methylglutaconyl-CoA(5-) + ADP + proton + hydrogenphosphate in the cytoplasm. Methylcrotonyl-CoA carboxylase (EC 6.4.1.4), no gene assigned.
- Hydroxymethylglutaryl-CoA ⇌ trans-3-methylglutaconyl-CoA(5-) + Water in the cytoplasm. (S)-3-Hydroxy-3-methylglutaryl-CoA hydro-lyase (EC 4.2.1.18), no gene assigned.
- Water + L-isoleucine + Nicotinamide adenine dinucleotide ⇌ 3-methyl-2-oxopentanoate + proton + Nicotinamide adenine dinucleotide - reduced + Ammonium in the cytoplasm. ile-L[c]:nad[c]+ oxidoreductase(deaminating) (EC 1.4.1.9), no gene assigned.
- 3-methyl-2-oxopentanoate + Coenzyme A + Nicotinamide adenine dinucleotide → 2-methylbutanoyl-CoA(4-) + Carbon dioxide + Nicotinamide adenine dinucleotide - reduced in the cytoplasm. 2-oxoisovalerate dehydrogenase (acylating; 3-methyl-2-oxopentanoate) (EC 1.2.1.25), no gene assigned.
- 2-methylacetoacetyl-CoA(4-) + Coenzyme A → Acetyl-CoA + Propanoyl-CoA in the cytoplasm. 2-Methylacetyl-CoA thiolase (EC 2.3.1.16), encoded by BGL34_RS04880.

Genes: BGL34_RS04645, BGL34_RS04880